R_gnavus (DriesClose/Validation-PaRMMoSaHN): Entner-Doudoroff pathway III (semi-phosphorylative)
Organism: an organism or community that the file does not name
22 reactions and 11 genes.

- 2-Phospho-D-glycerate ⇌ H2O + Phosphoenolpyruvate in the cytosol. 2-phospho-D-glycerate hydro-lyase (phosphoenolpyruvate-forming) (EC 4.2.1.11), encoded by BPNJPA_06610 or BPNJPA_13120.
- H+ + ADP + Phosphoenolpyruvate → Pyruvate + ATP in the cytosol. ATP:pyruvate 2-O-phosphotransferase (EC 2.7.1.40), encoded by BPNJPA_08920.
- 2-Dehydro-3-deoxy-D-galactonate 6-phosphate ⇌ Pyruvate + Glyceraldehyde3-phosphate in the cytosol. 2-dehydro-3-deoxy-D-galactonate-6-phosphate D-glyceraldehyde-3-phosphate-lyase (pyruvate-forming) (EC 4.1.2.55, 4.1.2.14), encoded by BPNJPA_12335.
- 2-Keto-3-deoxy-6-phosphogluconate ⇌ Pyruvate + Glyceraldehyde3-phosphate in the cytosol. 2-dehydro-3-deoxy-D-gluconate-6-phosphate D-glyceraldehyde-3-phosphate-lyase (EC 4.1.2.55, 4.1.2.14), encoded by BPNJPA_12335.
- (2R)-2-hydroxy-4-oxopentanedioate ⇌ Pyruvate + Glyoxalate in the cytosol. D-4-Hydroxy-2-oxoglutarate glyoxylate-lyase (EC 4.1.1.112, 4.1.1.3, 7.2.4.2), encoded by BPNJPA_07125 and BPNJPA_07130.
- H+ + Phosphoenolpyruvate + GDP → Pyruvate + GTP in the cytosol. GTP:pyruvate 2-O-phosphotransferase (EC 2.7.1.40), encoded by BPNJPA_08920.
- H+ + Phosphoenolpyruvate + CDP → Pyruvate + CTP in the cytosol. CTP:pyruvate 2-O-phosphotransferase (EC 2.7.1.40), encoded by BPNJPA_08920.
- H+ + UDP + Phosphoenolpyruvate → Pyruvate + UTP in the cytosol. UTP:pyruvate 2-O-phosphotransferase (EC 2.7.1.40), encoded by BPNJPA_08920.
- H+ + Phosphoenolpyruvate + IDP → Pyruvate + ITP in the cytosol. ITP:pyruvate 2-O-phosphotransferase (EC 2.7.1.40), encoded by BPNJPA_08920.
- H+ + Phosphoenolpyruvate + dADP → Pyruvate + dATP in the cytosol. dATP:pyruvate 2-O-phosphotransferase (EC 2.7.1.40), encoded by BPNJPA_08920.
- H+ + Phosphoenolpyruvate + dGDP → Pyruvate + dGTP in the cytosol. dGTP:pyruvate 2-O-phosphotransferase (EC 2.7.1.40), encoded by BPNJPA_08920.
- H+ + Phosphoenolpyruvate + NDP → Pyruvate + NTP in the cytosol. NTP:pyruvate O2-phosphotransferase (EC 2.7.1.40), encoded by BPNJPA_08920.
- 2-Phospho-D-glycerate ⇌ 3-Phosphoglycerate in the cytosol. 2-Phospho-D-glycerate 2,3-phosphomutase (EC 5.4.2.12), encoded by BPNJPA_06155.
- H2O + Gluconolactone → H+ + GLCN in the cytosol. D-Glucono-1,5-lactone lactonohydrolase (EC 3.1.1.17), no gene assigned.
- GLCN → H2O + 2-keto-3-deoxygluconate in the cytosol. D-gluconate hydro-lyase (2-dehydro-3-deoxy-D-gluconate-forming) (EC 4.2.1.140, 4.2.1.39), encoded by BPNJPA_06200 or BPNJPA_09130.
- ATP + 2-keto-3-deoxygluconate → H+ + ADP + 2-Keto-3-deoxy-6-phosphogluconate in the cytosol. ATP:2-dehydro-3-deoxy-D-gluconate 6-phosphotransferase (EC 2.7.1.178, 2.7.1.45), encoded by BPNJPA_12330 or BPNJPA_14300.
- ATP + 2-keto-3-deoxygluconate → H+ + ADP + 2-Dehydro-3-deoxy-D-galactonate 6-phosphate in the cytosol. ATP:2-dehydro-3-deoxy-D-gluconate 6-phosphotransferase (EC 2.7.1.178, 2.7.1.45), encoded by BPNJPA_12330 or BPNJPA_14300.
- H2O + L-Arabinono-1,5-lactone → H+ + L-Arabinonate in the cytosol. L-Arabinono-1,5-lactone lactonohydrolase (EC 3.1.1.17), no gene assigned.
- H2O + L-Gulonolactone ⇌ H+ + Gulonate in the cytosol. L-Gulono-1,4-lactone lactonohydrolase (EC 3.1.1.17), no gene assigned.
- H2O + 2-Oxepanone → H+ + 6-Hydroxyhexanoate in the cytosol. epsilon-Caprolactone lactonohydrolase (EC 3.1.1.17), no gene assigned.
- 3-Phospho-D-erythronate ⇌ H2O + Phosphoenol-4-deoxy-3-tetrulosonate in the cytosol. 3-Phospho-D-erythronate hydro-lyase (EC 4.2.1.11), encoded by BPNJPA_06610 or BPNJPA_13120.
- H2O + Dehydroascorbate → 2,3-Dioxo-L-gulonate in the cytosol. L-Dehydroascorbate lactonohydrolase (EC 3.1.1.17), no gene assigned.